One subsystem of KBase model GCF_001719165.1, a genome-scale metabolic model of Erythrobacter litoralis: 12 reactions and 16 genes.
The model file names no subsystems; reactions are grouped by the subsystem or pathway that their identifiers have in BiGG, VMH, KEGG or MetaCyc, so a group may be only a fragment of its pathway.

reaction | equation | compartment | EC | gene rule | PMID
(R)-Glycerate:NAD+ oxidoreductase | NAD + Glycerate <-> NADH + H+ + Tartronate semialdehyde | cytosol | 1.1.1.60 | Ga0102493_RS12000 | -
(R)-Glycerate:NADP+ oxidoreductase | NADP + Glycerate <-> NADPH + H+ + Tartronate semialdehyde | cytosol | 1.1.1.60 | Ga0102493_RS12000 | -
isocitrate glyoxylate-lyase (succinate-forming) | Isocitrate <-> Succinate + Glyoxalate | cytosol | 4.1.3.1 | Ga0102493_RS08630 and Ga0102493_RS10125 | -
Glycolate:NADP+ oxidoreductase | NADP + Glycolate <-> NADPH + Glyoxalate + H+ | cytosol | 1.1.1.26, 1.1.1.79 | Ga0102493_RS07220 | -
Glycolate:NAD+ oxidoreductase | NAD + Glycolate <-> NADH + Glyoxalate + H+ | cytosol | 1.1.1.26, 1.1.1.29, 1.1.99.14 | Ga0102493_RS07220 | -
aldehyde dehydrogenase (glyoxylate, NAD) | H2O + NAD + Glyoxalate <-> NADH + 2 H+ + Oxalate | cytosol | - | Ga0102493_RS03460 and Ga0102493_RS14000 and Ga0102493_RS10285 and Ga0102493_RS10110 and Ga0102493_RS07235 and Ga0102493_RS10180 | -
4-hydroxy-2-oxoglutarate glyoxylate-lyase (pyruvate-forming) | 4-Hydroxy-2-oxoglutarate <-> Pyruvate + Glyoxalate | cytosol | 4.1.3.16, 4.1.3.42 | Ga0102493_RS04245 | -
(R)-3-Hydroxybutanoyl-CoA:NADP+ oxidoreductase | NADP + (R)-3-Hydroxybutanoyl-CoA <-> NADPH + H+ + Acetoacetyl-CoA | cytosol | 1.1.1.36 | Ga0102493_RS14815 | -
hydrogen-peroxide:hydrogen-peroxide oxidoreductase | 2 H2O2 -> 2 H2O + O2 | cytosol | 1.11.1.21, 1.11.1.6 | Ga0102493_RS13635 and Ga0102493_RS02645 | -
10-Formyltetrahydrofolate amidohydrolase | H2O + 10-Formyltetrahydrofolate -> Formate + H+ + Tetrahydrofolate | cytosol | 3.5.1.10 | Ga0102493_RS01875 | -
2-Phosphoglycolate phosphohydrolase | H2O + 2-Phosphoglycolate -> Phosphate + Glycolate | cytosol | 3.1.3.18 | Ga0102493_RS05260 | -
glycolaldehyde:NAD+ oxidoreductase | H2O + NAD + Glycolaldehyde -> NADH + 2 H+ + Glycolate | cytosol | 1.2.1.21 | - | -

Subsystem: Glyoxylate and dicarboxylate metabolism